Glycine, serine and threonine metabolism in Sneathia vaginalis
Subsystem of 1069640.6 (emmamglass/ProbioticsAndWomensHealth), a genome-scale metabolic model of Sneathia vaginalis. It holds 7 reactions and 10 genes.
The model file names no subsystems; reactions are grouped by the subsystem or pathway that their identifiers have in BiGG, VMH, KEGG or MetaCyc, so a group may be only a fragment of its pathway.
Identifiers like dpm:FNV33_00895 are KEGG genes, often of other species, which seem to stand in for this genome's matching genes.

reaction | equation | compartment | EC | gene rule | PMID
Phosphoglycerate Dehydrogenase | NAD + 3-Phosphoglycerate <-> NADH + 3-Phosphonooxypyruvate + H+ | cytosol | 1.1.1.95 | dpm:FNV33_00895 | -
Creatine amidinohydrolase | Creatine + H2O -> Urea + Sarcosine | cytosol | 3.5.3.3 | oar:OA238_c34120 or pub:SAR11_0687 or arq:BWQ92_15530 | -
dihydrolipoylprotein:NAD+ oxidoreductase | Dihydrolipolprotein + NAD <-> Lipoylprotein + NADH + H+ | cytosol | 1.8.1.4 | sns:VC03_00880 | -
Aspartate Kinase | ATP + L-Aspartate <-> ADP + 4-Phospho-L-aspartate | cytosol | 2.7.2.4 | sns:VC03_01440 | -
Aspartate-Semialdehyde Dehydrogenase | 4-Phospho-L-aspartate + NADPH + H+ <-> L-Aspartate4-semialdehyde + NADP + Phosphate | cytosol | 1.2.1.11 | kci:CKCE_0405 or sns:VC03_01455 | -
L-Serine Ammonia-Lyase | L-Serine -> NH3 + Pyruvate | cytosol | 4.2.1.13, 4.3.1.17, 4.3.1.19 | sns:VC03_06355 or sns:VC03_03985 | -
L-serine dehydratase | L-Threonine -> NH3 + 2-Oxobutyrate | cytosol | 4.3.1.19 | sns:VC03_03985 | -